One subsystem of KBase model GCF_000183725.1, a genome-scale metabolic model of Sulfuricurvum kujiense DSM 16994: 3 reactions and 3 genes.
The model file names no subsystems; reactions are grouped by the subsystem or pathway that their identifiers have in BiGG, VMH, KEGG or MetaCyc, so a group may be only a fragment of its pathway.

reaction | equation | compartment | EC | gene rule | PMID
6-Carboxyhexanoyl-CoA:L-alanine C-carboxyhexanoyltransferase (decarboxylating) | L-Alanine + H+ + Pimeloyl-CoA → CoA + CO2 + 8-Amino-7-oxononanoate | cytosol | 2.3.1.47 | SULKU_RS11190 | -
S-Adenosyl-L-methionine:8-amino-7-oxononanoate aminotransferase | S-Adenosyl-L-methionine + 8-Amino-7-oxononanoate ⇌ 7-8-Diaminononanoate + S-Adenosyl-4-methylthio-2-oxobutanoate | cytosol | 2.6.1.62 | SULKU_RS04380 | -
7,8-Diaminononanoate:carbon-dioxide cyclo-ligase | ATP + CO2 + 7-8-Diaminononanoate → ADP + Phosphate + 3 H+ + Dethiobiotin | cytosol | 6.3.3.3 | SULKU_RS09700 | -

Subsystem: Biotin metabolism